Transport, Outer Membrane in Achromobacter xylosoxidans
Subsystem of Achromobacter xylosoxidans GCA_001051055.1 (cristalzucsd/Achromobacter_xylosoxidans), a genome-scale metabolic model of Achromobacter xylosoxidans. It holds 30 reactions and 14 genes.
The model file names no subsystems; reactions are grouped by the subsystem or pathway that their identifiers have in BiGG, VMH, KEGG or MetaCyc, so a group may be only a fragment of its pathway.

1. Inosine transport via diffusion (extracellular to periplasm)
   Inosine [extracellular] ⇌ Inosine [periplasm]
   Genes: G_AKP89354__46__1

2. Coprogen transport via ton system (extracellular)
   H+ [periplasm] + Coprogen [extracellular] → H+ [cytoplasm] + Coprogen [periplasm]
   Genes: G_AKP88300__46__1 and G_AKP89260__46__1

3. Ferric-dicitrate transport via ton system (extracellular)
   H+ [periplasm] + Fe(III)dicitrate [extracellular] → H+ [cytoplasm] + Fe(III)dicitrate [periplasm]
   Genes: G_AKP88300__46__1

4. Fe-enterobactin transport via ton system (extracellular)
   Fe-enterobactin [extracellular] + H+ [periplasm] → H+ [cytoplasm] + Fe-enterobactin [periplasm]
   Genes: G_AKP89964__46__1 and G_AKP88300__46__1 and G_AKP89260__46__1

5. Fatty acid (dodecanoate) transport via facilitated irreversible diffusion (extracellular to periplasm)
   Dodecanoate (n-C12:0) [extracellular] → Dodecanoate (n-C12:0) [periplasm]
   Genes: G_AKP89648__46__1

6. Tetradecanoate transport via facilitated irreversible diffusion (extracellular to periplasm)
   Tetradecanoate (n-C14:0) [extracellular] → Tetradecanoate (n-C14:0) [periplasm]
   Genes: G_AKP89648__46__1

7. Hexadecanoate transport via facilitated irreversible diffusion (extracellular to periplasm)
   Hexadecanoate (n-C16:0) [extracellular] → Hexadecanoate (n-C16:0) [periplasm]
   Genes: G_AKP89648__46__1

8. Octadecanoate transport via facilitated irreversible diffusion (extracellular to periplasm)
   Octadecanoate (n-C18:0) [extracellular] → Octadecanoate (n-C18:0) [periplasm]
   Genes: G_AKP89648__46__1

9. Octadecenoate (n-C18:1) transport via facilitated irreversible diffusion (extracellular to periplasm)
   Octadecenoate (n-C18:1) [extracellular] → Octadecenoate (n-C18:1) [periplasm]
   Genes: G_AKP89648__46__1

10. Tetradecenoate transport via facilitated irreversible diffusion (extracellular to periplasm)
   Tetradecenoate (n-C14:1) [extracellular] → Tetradecenoate (n-C14:1) [periplasm]
   Genes: G_AKP89648__46__1

11. Hexadecenoate transport via facilitated irreversible diffusion (extracellular to periplasm)
   Hexadecenoate (n-C16:1) [extracellular] → Hexadecenoate (n-C16:1) [periplasm]
   Genes: G_AKP89648__46__1

12. Ferric 2,3-dihydroxybenzoylserine transport via ton system (extracellular)
   H+ [periplasm] + Ferric 2,3-dihydroxybenzoylserine [extracellular] → H+ [cytoplasm] + Ferric 2,3-dihydroxybenzoylserine [periplasm]
   Genes: (G_AKP88768__46__1 and G_AKP89260__46__1) or (G_AKP89260__46__1 and G_AKP87919__46__1)

13. Chloramphenicol transport via TolC system
   H+ [periplasm] + Chloramphenicol [periplasm] → H+ [cytoplasm] + Chloramphenicol [extracellular]
   Genes: G_AKP90964__46__1 and G_AKP88011__46__1 and G_AKP90963__46__1

14. Fusidic acid transport via TolC system
   Fusidic acid [periplasm] + H+ [periplasm] → H+ [cytoplasm] + Fusidic acid [extracellular]
   Genes: G_AKP90964__46__1 and G_AKP88011__46__1 and G_AKP90963__46__1

15. Minocycline transport via TolC system
   H+ [periplasm] + Minocycline [periplasm] → H+ [cytoplasm] + Minocycline [extracellular]
   Genes: G_AKP90964__46__1 and G_AKP88011__46__1 and G_AKP90963__46__1

16. Doxorubicin transport via TolC system
   H+ [periplasm] + Doxorubicin [periplasm] → H+ [cytoplasm] + Doxorubicin [extracellular]
   Genes: G_AKP90964__46__1 and G_AKP88011__46__1 and G_AKP90963__46__1

17. Tetracycline transport via TolC system
   H+ [periplasm] + Tetracycline [periplasm] → H+ [cytoplasm] + Tetracycline [extracellular]
   Genes: G_AKP90964__46__1 and G_AKP88011__46__1 and G_AKP90963__46__1

18. Cob(1)alamin transport via ton system (extermal)
   H+ [periplasm] + Cob(I)alamin [extracellular] → H+ [cytoplasm] + Cob(I)alamin [periplasm]
   Genes: G_AKP88300__46__1 and G_AKP89260__46__1

19. Cobinamide transport via ton system (extermal)
   H+ [periplasm] + Cobinamide [extracellular] → H+ [cytoplasm] + Cobinamide [periplasm]
   Genes: G_AKP88300__46__1 and G_AKP89260__46__1

20. 1-O-methyl-Beta-D-glucuronate via diffusion (extracellular)
   1-O-methyl-Beta-D-glucuronate [extracellular] ⇌ 1-O-methyl-Beta-D-glucuronate [periplasm]

21. Adenosylcobalimin transport via ton system (extermal)
   Adenosylcobalamin [extracellular] + H+ [periplasm] → H+ [cytoplasm] + Adenosylcobalamin [periplasm]
   Genes: G_AKP88300__46__1 and G_AKP89260__46__1

22. Glucose transport via diffusion (extracellular to periplasm)
   D-Glucose [extracellular] ⇌ D-Glucose [periplasm]

23. Copper transport out via proton antiport
   H+ [extracellular] + Cu+ [cytoplasm] → H+ [cytoplasm] + Cu+ [extracellular]
   Genes: G_AKP92591__46__1 and G_AKP87824__46__1 and G_AKP88739__46__1

24. Ferrichrome transport via ton system (extracellular)
   H+ [periplasm] + Ferrichrome [extracellular] → H+ [cytoplasm] + Ferrichrome [periplasm]
   Genes: G_AKP89260__46__1 and G_AKP88300__46__1 and G_AKP88929__46__1

25. Fe(III)hydroxamine transport via ton system (extracellular)
   H+ [periplasm] + Fe(III)hydroxamate [extracellular] → H+ [cytoplasm] + Fe(III)hydroxamate [periplasm]
   Genes: G_AKP88929__46__1 and G_AKP88300__46__1 and G_AKP89260__46__1

26. Ferroxamine transport via ton system (extracellular)
   H+ [periplasm] + Generic ferrioxamine-Fe-III [extracellular] → H+ [cytoplasm] + Generic ferrioxamine-Fe-III [periplasm]
   Genes: G_AKP88929__46__1 and G_AKP88300__46__1

27. Rifampin transport via diffusion (extracellular to periplasm)
   Rifampin [extracellular] ⇌ Rifampin [periplasm]
   Genes: none (spontaneous)

28. Rifampin transport via TolC system
   H+ [periplasm] + Rifampin [periplasm] → H+ [cytoplasm] + Rifampin [extracellular]
   Genes: G_AKP90964__46__1 and G_AKP88011__46__1 and G_AKP90963__46__1

29. Novobiocin transport via TolC system
   Novobiocin [periplasm] + H+ [periplasm] → Novobiocin [extracellular] + H+ [cytoplasm]
   Genes: G_AKP90964__46__1 and G_AKP88011__46__1 and G_AKP90963__46__1

30. Novobiocin transport via diffusion (extracellular to periplasm)
   Novobiocin [extracellular] ⇌ Novobiocin [periplasm]
   Genes: none (spontaneous)